Organism: Bos taurus
Category: Metabolite Pathway / Metabolic
Propagated by homology from SMP0034632

Summary
A triglyceride (TG, triacylglycerol, TAG, or triacylglyceride) is an ester derived from glycerol and three fatty acids. Triglycerides are the main constituents of body fat in humans and other animals, as well as vegetable fat. They are also present in the blood to enable the bidirectional transference of adipose fat and blood glucose from the liver, and are a major component of human skin oils. (Wikipedia) De novo biosynthesis of triglycerides is also known as the phosphatidic acid pathway, and it is mainly associated with the liver and adipose tissue. All membrane-localized enzymes are coloured dark green in the image. First, dihydroxyacetone phosphate (or glycerone phosphate) from glycolysis is used by the cytosolic enzyme glycerol-3-phosphate dehydrogenase [NAD(+)] to synthesize sn-glycerol 3-phosphate. Second, the mitochondrial outer membrane enzyme glycerol-3-phosphate acyltransferase esterifies an acyl-group to the sn-1 position of sn-glycerol 3-phosphate to form 1-acyl-sn-glycerol 3-phosphate (lysophosphatidic acid or LPA). The next three steps are localized to the endoplasmic reticulum membrane. The enzyme 1-acyl-sn-glycerol-3-phosphate acyltransferase converts LPA into phosphatidic acid (1,2-diacyl-sn-glycerol 3-phosphate) by esterifying an acyl-group to the sn-2 position of the glycerol backbone. Next, magnesium-dependent phosphatidate phosphatase catalyzes the conversion of phosphatidic acid into diacylglycerol. Last, the enzyme diacylglycerol O-acyltransferase synthesizes triacylglycerol from diacylglycerol and a fatty acyl-CoA.

Reactions among these elements
1. Dihydroxyacetone phosphate + NADH => Glycerol 3-phosphate + NAD; catalyst: Glycerol-3-phosphate dehydrogenase [NAD(+)], cytoplasmic (GPD1)
2. Eicosadienoyl-CoA + Glycerol 3-phosphate => Coenzyme A + LysoPA(20:2(11Z,14Z)/0:0); catalyst: Glycerol-3-phosphate acyltransferase (GNPAT)
3. LysoPA(20:2(11Z,14Z)/0:0) + α-Linolenoyl-CoA => Coenzyme A + PA(20:2(11Z,14Z)/18:3(9Z,12Z,15Z)); catalyst: 1-Acyl-sn-glycerol-3-phosphate acyltransferase
4. PA(20:2(11Z,14Z)/18:3(9Z,12Z,15Z)) + Water => DG(20:2(11Z,14Z)/18:3(9Z,12Z,15Z)/0:0) + Phosphate; catalyst: Phosphatidate phosphatase
5. DG(20:2(11Z,14Z)/18:3(9Z,12Z,15Z)/0:0) + Arachidonyl-CoA => TG(20:2(11Z,14Z)/18:3(9Z,12Z,15Z)/20:4(5Z,8Z,11Z,14Z)) + Coenzyme A; catalyst: Diacylglycerol O-acyltransferase

Proteins
Glycerol-3-phosphate dehydrogenase [NAD(+)], cytoplasmic (GPD1, Q5EA88)

Metabolites
Arachidonyl-CoA; Coenzyme A; DG(20:2(11Z,14Z)/18:3(9Z,12Z,15Z)/0:0); Dihydroxyacetone phosphate; Eicosadienoyl-CoA; Glycerol 3-phosphate; Hydrogen Ion; LysoPA(20:2(11Z,14Z)/0:0); NAD; NADH; PA(20:2(11Z,14Z)/18:3(9Z,12Z,15Z)); Phosphate; TG(20:2(11Z,14Z)/18:3(9Z,12Z,15Z)/20:4(5Z,8Z,11Z,14Z)); Water; α-Linolenoyl-CoA

References
PMID 16305752, PMID 16276094, PMID 11860120, PMID 19393038, PMID 11827942, PMID 12077321

Pathway: De Novo Triacylglycerol Biosynthesis TG(20:2(11Z,14Z)/18:3(9Z,12Z,15Z)/20:4(5Z,8Z,11Z,14Z)) (SMP0160282, PW161951)